Glycine, serine and threonine metabolism in an organism or community that the file does not name
Subsystem of SRR9206510.asm1 (Gibbons-Lab/2021_microbiome_course_data), a genome-scale metabolic model of an organism or community that the file does not name. It holds 7 reactions and 10 genes.
The model file names no subsystems; reactions are grouped by the subsystem or pathway that their identifiers have in BiGG, VMH, KEGG or MetaCyc, so a group may be only a fragment of its pathway.

reaction | equation | compartment | EC | gene rule | PMID
CHOLD3 | Choline + NADP+ => Betaine aldehyde + H+ + NADPH | cytosol | - | k141_164_55 | -
BETALDHx: Betaine-aldehyde dehydrogenase | Betaine aldehyde + H2O + NAD+ => Glycine betaine + 2 H+ + NADH | cytosol | 1.2.1.8 | k141_89_13 | -
GCCa: Glycine-cleavage complex | Glycine + H+ + Lipoylprotein S2X => S Aminomethyldihydrolipoylprotein CH6NS2X + CO2 | cytosol | 1.4.4.2 | k141_43_83 or (k141_127_41 and k141_43_83) or (k141_194_56 and k141_43_83 and k141_63_9) | -
OBDHc: 2-Oxobutanoate dehydrogenase, cytosolic | 2-Oxobutanoate + CoA + NAD+ => CO2 + NADH + Propanoyl-CoA | cytosol | - | (k141_107_27 and k141_129_17) or (k141_107_27 and k141_63_9) | -
SERDA | L-Serine => 2-aminoprop-2-enoate + H2O + H+ | cytosol | - | k141_146_22 | -
APDH | 2-aminoprop-2-enoate + H2O + H+ => Ammonium + Pyruvate | cytosol | - | - | -
SERR: Serine racemase | L-Serine <=> D-Serine | cytosol | 5.1.1.10, 5.1.1.18 | k141_71_22 | -